One subsystem of 762948.4 (emmamglass/Bacterial_Pathogens_GENRE_Database), a genome-scale metabolic model of Rothia dentocariosa ATCC 17931: 4 reactions and 2 genes.
The model file names no subsystems; reactions are grouped by the subsystem or pathway that their identifiers have in BiGG, VMH, KEGG or MetaCyc, so a group may be only a fragment of its pathway.

1. anhydrochlortetracycline,NADPH:oxygen oxidoreductase (6-hydroxylating), EC 1.14.13.38
   Anhydro-7-chlorotetracycline + NADPH + O2 + H+ => 5a,11a-Dehydro-7-chlorotetracycline + H2O + NADP  (cytosol)
   Genes: ag:AEI98657

2. anhydrotetracycline,NADPH:oxygen oxidoreductase (6-hydroxylating), EC 1.14.13.38
   Anhydrotetracycline + NADPH + O2 + H+ => 12-Dehydrotetracycline + H2O + NADP  (cytosol)
   Genes: ag:AEI98657

3. R09198
   12-Dehydrotetracycline => (1S,4aS,11R,12R,12aR)-3-carbamoyl-1-(dimethylazaniumyl)-4a,7,11,12-tetrahydroxy-11-methyl-4,5,6-trioxo-1,4,4a,5,6,11,12,12a-octahydrotetracen-2-olate  (cytosol)
   Genes: ag:AEI98657

4. R09197
   4-Dedimethyl-6-dehydro-anhydrotetracycline => 4-Dedimethylamino-4-oxo-anhydrotetracycline  (cytosol)
   Genes: ag:AAZ78340

Subsystem: Tetracycline biosynthesis